One subsystem of GCA_000828055.2 (dienerlab/2026_strain_course), a genome-scale metabolic model of an organism or community that the file does not name: 52 reactions and 31 genes.

- H2O + ATP → Phosphate + H+ + ADP in the cytosol. ATP phosphohydrolase (protein-secreting) (EC 7.6.2.2), encoded by CP010523_2_5075 or CP010523_2_1892 or CP010523_2_2116 or CP010523_2_2295 or CP010523_2_299 or CP010523_2_3072 or CP010523_2_3243 or CP010523_2_3488 or CP010523_2_3606 or CP010523_2_3956 or CP010523_2_3970 or CP010523_2_3971 or CP010523_2_4566 or CP010523_2_4782 or CP010523_2_4816 or CP010523_2_5084 or CP010523_2_853.
- H2O + NAD → 2 H+ + AMP + Nicotinamide ribonucleotide in the cytosol. NAD+ phosphohydrolase (EC 3.6.1.22), encoded by CP010523_2_124 or CP010523_2_1453 or CP010523_2_449 or CP010523_2_4856.
- ATP + 2'-Deoxy-5-hydroxymethylcytidine-5'-diphosphate ⇌ ADP + 2'-Deoxy-5-hydroxymethylcytidine-5'-triphosphate in the cytosol. ATP:2'-deoxy-5-hydroxymethylcytidine-5'-diphosphate phosphotransferase (EC 2.7.4.6), encoded by CP010523_2_1262 or CP010523_2_3926.
- ADP + 2'-Deoxy-5-hydroxymethylcytidine-5'-diphosphate ⇌ H+ + ATP + 5-Hydroxymethyldeoxycytidylate in the cytosol. ATP:5-hydroxymethyldeoxycytidylate phosphotransferase (EC 2.7.4.12, 2.7.4.13, 2.7.4.9), encoded by CP010523_2_109 or CP010523_2_3280.
- ATP + UDP ⇌ ADP + UTP in the cytosol. ATP:UDP phosphotransferase (EC 2.7.4.6), encoded by CP010523_2_1262 or CP010523_2_3926.
- H2O + UTP → Phosphate + H+ + UDP in the cytosol. UTP phosphohydrolase (EC 3.6.1.5), encoded by CP010523_2_3072.
- H2O + UTP → PPi + 2 H+ + UMP in the cytosol. Uridine triphosphate pyrophosphohydrolase (EC 3.6.1.23, 3.6.1.9), encoded by CP010523_2_124 or CP010523_2_1453 or CP010523_2_449.
- H2O + FAD → 2 H+ + AMP + FMN in the cytosol. FAD nucleotidohydrolase (EC 3.6.1.23, 3.6.1.9), encoded by CP010523_2_124 or CP010523_2_1453 or CP010523_2_449.
- 5-10-Methylenetetrahydrofolate + dUMP + FMNH2 ⇌ H+ + FMN + Tetrahydrofolate + dTMP in the cytosol. TMDSf (EC 2.1.1.45), encoded by CP010523_2_875.
- H+ + ATP + dTMP ⇌ ADP + dTDP in the cytosol. ATP:dTMP phosphotransferase (EC 2.7.4.12, 2.7.4.13, 2.7.4.9), encoded by CP010523_2_109 or CP010523_2_3280.
- ATP + dTDP ⇌ ADP + TTP in the cytosol. ATP:dTDP phosphotransferase (EC 2.7.4.6), encoded by CP010523_2_1262 or CP010523_2_3926.
- H2O + UDP-glucose → 2 H+ + UMP + Glucose-1-phosphate in the cytosol. UDP-glucose glucophosphohydrolase (EC 3.6.1.23, 3.6.1.9), encoded by CP010523_2_124 or CP010523_2_1453 or CP010523_2_449.
- ATP + GDP ⇌ ADP + GTP in the cytosol. ATP:GDP phosphotransferase (EC 2.7.4.6), encoded by CP010523_2_1262 or CP010523_2_3926.
- H2O + GTP → Phosphate + H+ + GDP in the cytosol. GTP phosphohydrolase (vesicle-releasing) (EC 3.6.1.5), encoded by CP010523_2_3072.
- H2O + GTP → PPi + 2 H+ + GMP in the cytosol. GTP diphosphohydrolase (diphosphate-forming) (EC 3.6.1.23, 3.6.1.9), encoded by CP010523_2_124 or CP010523_2_1453 or CP010523_2_449.
- H2O + 3-phosphoadenylylsulfate → 2 H+ + Adenosine 3-5-bisphosphate + Sulfate in the cytosol. 3'-phosphoadenylyl-sulfate sulfohydrolase (EC 3.6.1.23, 3.6.1.9), encoded by CP010523_2_124 or CP010523_2_1453 or CP010523_2_449.
- H2O + TPP → Phosphate + 2 H+ + Thiamine phosphate in the cytosol. Thiamin diphosphate phosphohydrolase (EC 3.6.1.15), no gene assigned.
- H2O + XTP → PPi + 2 H+ + XMP in the cytosol. XTP pyrophosphohydrolase (EC 3.6.1.23, 3.6.1.9), encoded by CP010523_2_124 or CP010523_2_1453 or CP010523_2_449.
- H2O + Deamido-NAD → 2 H+ + AMP + Nicotinate ribonucleotide in the cytosol. Deamino-NAD+ nucleotidohydrolase (EC 3.6.1.22), encoded by CP010523_2_124 or CP010523_2_1453 or CP010523_2_449 or CP010523_2_4856.
- H2O + Dephospho-CoA → 2 H+ + AMP + Phosphopantetheine in the cytosol. Dephospho-CoA nucleotidohydrolase (EC 3.6.1.23, 3.6.1.9), encoded by CP010523_2_124 or CP010523_2_1453 or CP010523_2_449.
- H2O + Dinucleotide → 2 Mononucleotide in the cytosol. Dinucleotide nucleotidohydrolase (EC 3.6.1.23, 3.6.1.9), encoded by CP010523_2_124 or CP010523_2_1453 or CP010523_2_449.
- ATP + Deoxynucleoside phosphate ⇌ ADP + Deoxynucleoside diphosphate in the cytosol. ATP:deoxynucleoside-phosphate phosphotransferase (EC 2.7.4.25, 2.7.4.14, 2.7.4.13), encoded by CP010523_2_109 or CP010523_2_3280 or CP010523_2_3436.
- H2O + XTP → Phosphate + H+ + XDP in the cytosol. nucleoside-triphosphatase (XTP) (EC 3.6.1.15), no gene assigned.
- H2O + 6-Thioinosine-5'-triphosphate → PPi + H+ + 6-Thioinosine 5'-monophosphate in the cytosol. inosine triphosphate pyrophosphatase (EC 3.6.1.23, 3.6.1.9), encoded by CP010523_2_124 or CP010523_2_1453 or CP010523_2_449.
- ATP + NDP ⇌ ADP + NTP in the cytosol. ATP:nucleoside-diphosphate phosphotransferase (EC 2.7.4.6), encoded by CP010523_2_1262 or CP010523_2_3926.
- H2O + NTP → Phosphate + H+ + NDP in the cytosol. NTP phosphohydrolase (EC 3.6.1.15), no gene assigned.
- H2O + CTP → Phosphate + H+ + CDP in the cytosol. CTP phosphohydrolase (EC 3.6.1.5), encoded by CP010523_2_3072.
- ATP + CDP ⇌ ADP + CTP in the cytosol. ATP:CDP phosphotransferase (EC 2.7.4.6), encoded by CP010523_2_1262 or CP010523_2_3926.
- CDP + trdrd → H2O + dCDP + trdox in the cytosol. 2'-Deoxycytidine diphosphate:oxidized-thioredoxin 2'-oxidoreductase (EC 1.17.4.1), encoded by (CP010523_2_1090 or CP010523_2_1467) and (CP010523_2_1091 or CP010523_2_1468).
- ATP + dCDP ⇌ ADP + dCTP in the cytosol. ATP:dCDP phosphotransferase (EC 2.7.4.6), encoded by CP010523_2_1262 or CP010523_2_3926.
- H2O + dCTP → Phosphate + H+ + dCDP in the cytosol. nucleoside triphosphate phosphohydrolase (EC 3.6.1.15), no gene assigned.
- H2O + trdox + 2'-Deoxyribonucleoside diphosphate ⇌ trdrd + Ribonucleoside diphosphate in the cytosol. 2'-Deoxyribonucleoside diphosphate:oxidized-thioredoxin 2'-oxidoreductase (EC 1.17.4.1), encoded by (CP010523_2_1090 or CP010523_2_1467) and (CP010523_2_1091 or CP010523_2_1468).
- ADP + trdrd → H2O + dADP + trdox in the cytosol. 2'-Deoxyadenosine 5'-diphosphate:oxidized-thioredoxin 2'-oxidoreductase (EC 1.17.4.1), encoded by (CP010523_2_1090 or CP010523_2_1467) and (CP010523_2_1091 or CP010523_2_1468).
- ATP + dADP ⇌ ADP + dATP in the cytosol. ATP:dADP phosphotransferase (EC 2.7.4.6), encoded by CP010523_2_1262 or CP010523_2_3926.
- H2O + dATP → Phosphate + H+ + dADP in the cytosol. nucleoside triphosphate phosphohydrolase (EC 3.6.1.15), no gene assigned.
- GDP + trdrd → H2O + dGDP + trdox in the cytosol. 2'-Deoxyguanosine 5'-diphosphate:oxidized-thioredoxin 2'-oxidoreductase (EC 1.17.4.1), encoded by (CP010523_2_1090 or CP010523_2_1467) and (CP010523_2_1091 or CP010523_2_1468).
- ATP + dGDP ⇌ ADP + dGTP in the cytosol. ATP:dGDP phosphotransferase (EC 2.7.4.6), encoded by CP010523_2_1262 or CP010523_2_3926.
- H2O + dGTP → PPi + 2 H+ + dGMP in the cytosol. 2'-Deoxyguanosine 5'-triphosphate diphosphohydrolase (EC 3.6.1.23, 3.6.1.9), encoded by CP010523_2_124 or CP010523_2_1453 or CP010523_2_449.
- H+ + ATP + dGMP ⇌ ADP + dGDP in the cytosol. ATP:(d)GMP phosphotransferase (EC 2.7.4.12, 2.7.4.13, 2.7.4.9), encoded by CP010523_2_109 or CP010523_2_3280.
- H2O + dGTP → Phosphate + H+ + dGDP in the cytosol. nucleoside triphosphate phosphohydrolase (EC 3.6.1.15), no gene assigned.
- UDP + trdrd → H2O + dUDP + trdox in the cytosol. 2'-Deoxyuridine 5'-diphosphate:oxidized-thioredoxin 2'-oxidoreductase (EC 1.17.4.1), encoded by (CP010523_2_1090 or CP010523_2_1467) and (CP010523_2_1091 or CP010523_2_1468).
- H+ + ATP + dUMP ⇌ ADP + dUDP in the cytosol. ATP:dUMP phosphotransferase (EC 2.7.4.12, 2.7.4.13, 2.7.4.9), encoded by CP010523_2_3280.
- ATP + dUDP ⇌ ADP + dUTP in the cytosol. ATP:dUDP phosphotransferase (EC 2.7.4.6), encoded by CP010523_2_1262 or CP010523_2_3926.
- H2O + dUTP → PPi + 2 H+ + dUMP in the cytosol. dUTP nucleotidohydrolase (EC 3.6.1.23, 3.6.1.9), encoded by CP010523_2_124 or CP010523_2_1453 or CP010523_2_449.
- 5-10-Methylenetetrahydrofolate + dUMP → Dihydrofolate + dTMP in the cytosol. 5,10-Methylenetetrahydrofolate:dUMP C-methyltransferase (EC 2.1.1.45), encoded by CP010523_2_875.
- H2O + dUTP → Phosphate + H+ + dUDP in the cytosol. dUTP nucleotidohydrolase (EC 3.6.1.15), no gene assigned.
- H2O + ITP → Phosphate + H+ + IDP in the cytosol. ITP phosphohydrolase (EC 3.6.1.5), encoded by CP010523_2_3072.
- ATP + IDP ⇌ ADP + ITP in the cytosol. ATP:IDP phosphotransferase (EC 2.7.4.6), encoded by CP010523_2_1262 or CP010523_2_3926.
- H2O + ITP → PPi + 2 H+ + IMP in the cytosol. Inosine 5'-triphosphate pyrophosphohydrolase (EC 3.6.1.23, 3.6.1.9), encoded by CP010523_2_124 or CP010523_2_1453 or CP010523_2_449.
- ATP + dIDP ⇌ ADP + dITP in the cytosol. ATP:dIDP phosphotransferase (EC 2.7.4.6), encoded by CP010523_2_1262 or CP010523_2_3926.
- H2O + dITP → PPi + 2 H+ + dIMP in the cytosol. 2'-Deoxyinosine-5'-triphosphate pyrophosphohydrolase (EC 3.6.1.23, 3.6.1.9), encoded by CP010523_2_124 or CP010523_2_1453 or CP010523_2_449.
- H2O + dITP → Phosphate + H+ + dIDP in the cytosol. nucleoside-triphosphatase (dITP) (EC 3.6.1.15), no gene assigned.

Subsystem: pyrimidine deoxyribonucleotides de novo biosynthesis I